GCF_903181455.1 (pascalaldo/bigg_models_data): Folate Metabolism
Organism: an organism or community that the file does not name
6 reactions and 5 genes.
The model file names no subsystems; reactions are grouped by the subsystem or pathway that their identifiers have in BiGG, VMH, KEGG or MetaCyc, so a group may be only a fragment of its pathway.

1. Folate reductase, EC 1.5.1.3
   Folate + NADPH + H+ -> 7,8-Dihydrofolate + NADP+  (cytosol)
   Genes: CLOINNGCF_903181455_12775

2. Formate-tetrahydrofolate ligase, EC 6.3.4.3
   ATP + Formate + 5,6,7,8-Tetrahydrofolate -> 10-Formyltetrahydrofolate + ADP + Phosphate  (cytosol)
   Genes: CLOINNGCF_903181455_05745 or CLOINNGCF_903181455_08225

3. Methenyltetrahydrofolate cyclohydrolase, EC 1.5.1.15, 3.5.4.9
   H2O + 5,10-Methenyltetrahydrofolate <-> 10-Formyltetrahydrofolate + H+  (cytosol)
   Genes: CLOINNGCF_903181455_05745 or CLOINNGCF_903181455_08225

4. Glycolaldehyde dehydrogenase, EC 1.2.1.21
   Glycolaldehyde + H2O + NAD+ -> Glycolate + 2 H+ + NADH  (cytosol)
   Genes: CLOINNGCF_903181455_15830

5. Methylenetetrahydrofolate dehydrogenase (NADP), EC 1.5.1.5
   5,10-Methylenetetrahydrofolate + NADP+ <-> 5,10-Methenyltetrahydrofolate + NADPH  (cytosol)
   Genes: CLOINNGCF_903181455_05745

6. 5 10 methylenetetrahydrofolatereductase  NADPH, EC 1.5.1.20
   2 H+ + 5,10-Methylenetetrahydrofolate + NADPH -> 5-Methyltetrahydrofolate + NADP+  (cytosol)
   Genes: CLOINNGCF_903181455_01545